Cysteine and methionine metabolism in Saccharomyces cerevisiae S288C
Subsystem of Model Exported from COBRA Toolbox (hongzhonglu/yeast_GEM_multi_omics_analysis), a genome-scale metabolic model of Saccharomyces cerevisiae S288C. It holds 27 reactions and 29 genes.

reaction | equation | compartment | EC | gene rule | PMID
5'-methylthioadenosine phosphorylase | 5'-S-methyl-5'-thioadenosine + phosphate -> adenine + S-methyl-5-thio-alpha-D-ribose 1-phosphate | cytoplasm | - | MEU1 [YLR017W] | -
5-methylthioribose-1-phosphate isomerase | S-methyl-5-thio-alpha-D-ribose 1-phosphate <-> S-methyl-5-thio-D-ribulose 1-phosphate | cytoplasm | - | MRI1 [YPR118W] | -
5-methylthio-5-deoxy-D-ribulose 1-phosphate dehydratase | S-methyl-5-thio-D-ribulose 1-phosphate -> 5-(methylsulfanyl)-2,3-dioxopentyl phosphate + H2O | cytoplasm | - | MDE1 [YJR024C] | -
2,3-diketo-5-methylthio-1-phosphopentane degradation reaction | 5-(methylsulfanyl)-2,3-dioxopentyl phosphate + 3 H2O -> 4-methylthio-2-oxobutanoate + formate + 6 H+ + phosphate | cytoplasm | - | UTR4 [YEL038W] and ADI1 [YMR009W] | -
2-keto-4-methylthiobutyrate transamination | 4-methylthio-2-oxobutanoate + L-glutamate -> 2-oxoglutarate + L-methionine | cytoplasm | - | BAT1 [YHR208W] or BAT2 [YJR148W] or ARO8 [YGL202W] or ARO9 [YHR137W] | -
2-aminobutanoate:2-oxoglutarate aminotransferase | 2-oxobutanoate + L-glutamate <-> 2-oxoglutarate + 2-aminobutanoate | cytoplasm | - | - | -
methionine adenosyltransferase | ATP + H2O + L-methionine -> diphosphate + phosphate + S-adenosyl-L-methionine | cytoplasm | - | SAM2 [YDR502C] or SAM1 [YLR180W] | -
diphthine synthase | 2-(3-amino-3-carboxypropyl)-L-histidine + S-adenosyl-L-methionine -> 2-[3-carboxy-3-(methylammonio)propyl]-L-histidine + H+ + S-adenosyl-L-homocysteine | cytoplasm | - | DPH5 [YLR172C] | -
adenosylhomocysteinase | H2O + S-adenosyl-L-homocysteine -> adenosine + L-homocysteine | cytoplasm | - | SAH1 [YER043C] | -
5-methyltetrahydropteroyltriglutamate-homocysteine S-methyltransferase | 5-methyltetrahydropteroyltri-L-glutamic acid + L-homocysteine -> L-methionine + tetrahydropteroyltri-L-glutamic acid | cytoplasm | - | MET6 [YER091C] | -
L-methionine:thioredoxin-disulfide S-oxidoreductase | H2O + L-methionine + TRX1 disulphide <-> H+ + TRX1 + L-methionine (S)-S-oxide | cytoplasm | - | MXR1 [YER042W] | -
N-Acyl-Aliphatic-L-Amino Acid Amidohydrolase | H2O + N(alpha)-acetyl-L-methionine <-> acetate + L-methionine | cytoplasm | - | - | -
homocysteine S-methyltransferase | L-homocysteine + S-adenosyl-L-methionine -> H+ + L-methionine + S-adenosyl-L-homocysteine | cytoplasm | - | MHT1 [YLL062C] or SAM4 [YPL273W] | -
methionine synthase | 5-methyltetrahydrofolate + L-homocysteine -> L-methionine + THF | cytoplasm | - | MET6 [YER091C] | -
O4-succinyl-L-homoserine:hydrogen sulfide S-(3-amino-3-carboxypropyl)transferase; O-succinyl-L-homoserine succinate-lyase (adding hydrogen sulfide) | hydrogen sulfide + O-succinyl-L-homoserine <-> L-homocysteine + succinate | cytoplasm | - | STR2 [YJR130C] or HSU1 [YLL058W] or YML082W | -
O-succinylhomoserine lyase (L-cysteine) | L-cysteine + O-succinyl-L-homoserine <-> H+ + L-cystathionine + succinate | cytoplasm | - | HSU1 [YLL058W] or YML082W or CYS3 [YAL012W] | -
cystathionine g-lyase | H2O + L-cystathionine -> 2-oxobutanoate + ammonium + L-cysteine | cytoplasm | - | CYS3 [YAL012W] | -
cystathionine gamma-synthase | L-cysteine + O-acetyl-L-homoserine -> acetate + H+ + L-cystathionine | cytoplasm | - | STR2 [YJR130C] | -
Amino-Acid N-Acetyltransferase | coenzyme A + H+ + N-acetyl-L-cysteine <-> acetyl-CoA + L-cysteine | cytoplasm | - | - | -
homoserine O-trans-acetylase | acetyl-CoA + L-homoserine -> coenzyme A + O-acetyl-L-homoserine | cytoplasm | - | MET2 [YNL277W] | -
serine O-acetyltransferase | acetyl-CoA + L-serine -> coenzyme A + O-acetyl-L-serine | cytoplasm | - | ARD1 [YHR013C] and NAT1 [YDL040C] and NAT5 [YOR253W] | -
cysteine synthase | hydrogen sulfide + O-acetyl-L-serine -> acetate + L-cysteine | cytoplasm | - | MET17 [YLR303W] | -
O3-acetyl-L-serine:hydrogen-sulfide 2-amino-2-carboxyethyltransferase; O3-acetyl-L-serine acetate-lyase (adding hydrogen sulfide) | O-acetyl-L-serine + hydrogen sulfide <-> acetate + L-cysteine | cytoplasm | - | MCY1 [YGR012W] | -
O-Succinyl-L-homoserine succinate-lyase (deaminating; 2-oxobutanoate-forming) | H2O + O-succinyl-L-homoserine -> 2-oxobutanoate + ammonium + H+ + succinate | cytoplasm | - | HSU1 [YLL058W] or YML082W | -
Iron sulfur cluster assembly protein 2, mitochondrial (Iron sulfur cluster scaffold protein 2) | S-sulfanyl-[L-cysteine desulfurase] + [disordered-form [Fe-S] cluster scaffold protein] -> S-sulfanyl-[cysteine desulfurase]-[disordered-form scaffold protein] complex | cytoplasm | - | ISU2 [YOR226C] or ISU1 [YPL135W] | -
3-Sulfino-L-alanine 4-carboxy-lyase | H2O + 3-sulfino-L-alanine -> H+ + L-alanine + sulphite | cytoplasm | - | - | -
L-cysteate bisulfite-lyase (deaminating) | H2O + L-cysteate -> ammonium + H+ + pyruvate + sulphite | cytoplasm | - | - | -

Genes: UTR4, ADI1, BAT1, BAT2, ARO8, ARO9, MEU1, MET6, MDE1, MRI1, SAH1, CYS3, STR2, MET17, DPH5, MHT1, SAM4, MET2, SAM2, SAM1, HSU1, YML082W, ARD1, NAT1, NAT5, MXR1, MCY1, ISU2, ISU1